1-butanol autotrophic biosynthesis (engineered) in Gemmata massiliana
Subsystem of Gemmata_massiliana (AuReMe/HoloInteract), a genome-scale metabolic model of Gemmata massiliana. It holds 4 reactions and 5 genes.

- 2-phospho-D-glycerate ⇌ phosphoenolpyruvate + H2O in the cytosol. phosphopyruvate hydratase, encoded by SOIL9_RS23640.
- H+ + phosphoenolpyruvate + ADP → pyruvate + ATP in the cytosol. pyruvate kinase, encoded by SOIL9_RS05950.
- 2-phospho-D-glycerate ⇌ 3-phospho-D-glycerate in the cytosol. 2,3-bisphosphoglycerate-independent phosphoglycerate mutase, encoded by (SOIL9_RS40770) or (SOIL9_RS07565).
- 3-phospho-D-glycerate + ATP ⇌ 3-phospho-D-glyceroyl phosphate + ADP in the cytosol. phosphoglycerate kinase, encoded by SOIL9_RS28840.

Genes: SOIL9_RS23640, SOIL9_RS40770, SOIL9_RS07565, SOIL9_RS05950, SOIL9_RS28840